Lactobacillus crispatus strain UMNLC1 (Tjmoutinho/Lactobacillus): Exchange and demand reactions
Organism: Lactobacillus crispatus
91 reactions.

Boundary reactions, extracellular, both ways: H+; L-methionine R-oxide; Pb; Glycine; L-alanylglycine; ala-L-Thr-L; ala-L-glu-L; Salicin; Cd2+; GLUM; D-Fructose; Glycerol-3-phosphate; H2O; Cu2+; D-Mannitol; Cys-Gly; Maltose; Glycerol; Gly-Met; Phosphate; L-Methionine; Zn2+; ala-L-asp-L; Sucrose; Dulcose; Gly-Phe; D-Serine; L-Glutamate; GABA; L-Serine; D-Methionine; N-Acetyl-D-glucosamine; Gly-Cys; Ursin; XAN; Gly-Gln; Riboflavin; Amylotriose; Sorbitol; D-Alanine; Mg; L-Malate; Na+; D-Mannose; Gly-Tyr; fe3; Co2+; L-Methionine S-oxide; 2-Oxoglutarate; Hg2+; Ala-Leu; gly-asp-L; D-Glucose; TRHL; HYXN; gly-pro-L; Maltohexaose; Gly-Leu; O2; gly-glu-L; Ala-Gln; Uracil; L-Glutamine; met-L-ala-L; gly-asn-L; K+; Ala-His; Thiamin; CELB; CO2; Guanosine; L-Lysine; Spermidine; Mn2+; L-Tryptophan; Heme; Menaquinone 7; CoA; Sulfate; meso-2,6-Diaminopimelate; Ca2+; Cobinamide; Folate; L-Valine; NADP; L-Isoleucine; Cl-; ocdca; Putrescine; L-Arginine.

Boundary reactions, cytosol, both ways: Biomass.